A KEGG organism pathway
Organism: Dyella sp. GSA-30 (Prokaryotes > Bacteria > other Gammaproteobacteria > Dyella) (part 8 of 8)
Projected from a reference pathway through KEGG orthologs, so not all of it need apply to this organism.

## Further reactions
- L-Asparagine <=> L-Aspartate. L-Asparagine + H2O <=> L-Aspartate + Ammonia (R00485, EC 3.5.1.1). Catalysed by L-asparaginase: aspG (DYGSA30_42450); L-asparaginase / beta-aspartyl-peptidase: ansA (DYGSA30_18790).
- L-Asparagine <=> L-Aspartate. ATP + L-Aspartate + L-Glutamine + H2O <=> AMP + Diphosphate + L-Asparagine + L-Glutamate (R00578, EC 6.3.5.4). Catalysed by asparagine synthase (glutamine-hydrolysing): asnB (DYGSA30_28180), DYGSA30_29620, DYGSA30_32140, DYGSA30_32160.
- ITP <=> IMP. ITP + H2O <=> IMP + Diphosphate (R00720, EC 3.6.1.66). Catalysed by XTP/dITP diphosphohydrolase: DYGSA30_01410; nucleoside triphosphate diphosphatase: mazG.
- ITP <=> IDP. ATP + IDP <=> ADP + ITP (R00722, EC 2.7.4.6). Catalysed by nucleoside-diphosphate kinase: ndk.
- Ethanol <=> Acetaldehyde. Ethanol + NADP+ <=> Acetaldehyde + NADPH + H+ (R00746, EC 1.1.1.2). Catalysed by alcohol dehydrogenase (NADP+): DYGSA30_01990, DYGSA30_29040.
- Ethanol <=> Acetaldehyde. Ethanol + NAD+ <=> Acetaldehyde + NADH + H+ (R00754, EC 1.1.1.1). Catalysed by S-(hydroxymethyl)glutathione dehydrogenase / alcohol dehydrogenase: DYGSA30_09660, frmA.
- D-Ribose <=> D-Ribose 5-phosphate. ATP + D-Ribose <=> ADP + D-Ribose 5-phosphate (R01051, EC 2.7.1.15). Catalysed by ribokinase: rbsK (DYGSA30_07690).
- ADP-ribose <=> D-Ribose 5-phosphate. ADP-ribose + H2O <=> AMP + D-Ribose 5-phosphate (R01054, EC 3.6.1.13, 3.6.1.-). Catalysed by ADP-ribose diphosphatase: DYGSA30_42610; ADP compounds hydrolase: nudE (DYGSA30_18650).
- 2-Oxosuccinamate <=> Oxaloacetate. 2-Oxosuccinamate + H2O <=> Oxaloacetate + Ammonia (R00348, EC 3.5.1.3). Catalysed by omega-amidase: DYGSA30_27690.
- Acyl-[acyl-carrier protein] <=> trans-2,3-Dehydroacyl-[acyl-carrier protein]. Acyl-[acyl-carrier protein] + NADP+ <=> trans-2,3-Dehydroacyl-[acyl-carrier protein] + NADPH + H+ (R01404, EC 1.3.1.10). Catalysed by enoyl-[acyl-carrier protein] reductase I: DYGSA30_37870.
- D-Xylose <=> D-Xylulose (R01432, EC 5.3.1.5). Catalysed by xylose isomerase: xylA.
- Cob(I)alamin <=> Cobamide coenzyme. ATP + Cob(I)alamin <=> Triphosphate + Cobamide coenzyme (R01492, EC 2.5.1.17). Catalysed by cob(I)alamin adenosyltransferase: DYGSA30_46620; cob(I)alamin adenosyltransferase: btuR.
- Deoxycytidine <=> dCMP. dCMP + H2O <=> Deoxycytidine + Orthophosphate (R01664, EC 3.1.3.5). Catalysed by 5'-nucleotidase: DYGSA30_25610; 5'/3'-nucleotidase: surE.
- Pyridoxal <=> Pyridoxine. Pyridoxine + NADP+ <=> Pyridoxal + NADPH + H+ (R01708, EC 1.1.1.65). Catalysed by pyridoxine 4-dehydrogenase: DYGSA30_28380, DYGSA30_40080.
- Pyridoxal <=> Pyridoxamine. Pyridoxamine + H2O + Oxygen <=> Pyridoxal + Ammonia + Hydrogen peroxide (R01710, EC 1.4.3.5). Catalysed by pyridoxamine 5'-phosphate oxidase: pdxH.
- Pyridoxal <=> Pyridoxine. Pyridoxine + Oxygen <=> Pyridoxal + Hydrogen peroxide (R01711, EC 1.4.3.5). Catalysed by pyridoxamine 5'-phosphate oxidase: pdxH.
- (R)-S-Lactoylglutathione <=> (R)-Lactate. (R)-S-Lactoylglutathione + H2O <=> Glutathione + (R)-Lactate (R01736, EC 3.1.2.6). Catalysed by hydroxyacylglutathione hydrolase: gloB (DYGSA30_37850).
- 2-Keto-D-gluconic acid <=> D-Gluconic acid. D-Gluconic acid + NADP+ <=> 2-Keto-D-gluconic acid + NADPH + H+ (R01739, EC 1.1.1.215). Catalysed by glyoxylate/hydroxypyruvate/2-ketogluconate reductase: DYGSA30_23040.
- 2-Keto-D-gluconic acid <=> D-Gluconic acid. D-Gluconic acid + FAD <=> 2-Keto-D-gluconic acid + FADH2 (R01741, EC 1.1.99.3). Catalysed by gluconate 2-dehydrogenase alpha chain: DYGSA30_32910; gluconate 2-dehydrogenase gamma chain: DYGSA30_32900.
- O-Acetyl-L-homoserine <=> L-Homoserine. Acetyl-CoA + L-Homoserine <=> CoA + O-Acetyl-L-homoserine (R01776, EC 2.3.1.31). Catalysed by homoserine O-acetyltransferase/O-succinyltransferase: metA, metX.
- D-Glucosamine <=> D-Glucosaminide. D-Glucosamine + D-Glucosaminide <=> D-Glucosaminide + H2O (R01966, EC 3.2.1.165). Catalysed by exo-1,4-beta-D-glucosaminidase: DYGSA30_29770.
- O-Acetyl-L-homoserine <=> L-Homocysteine. O-Acetyl-L-homoserine + Thiosulfate + Thioredoxin + H+ <=> L-Homocysteine + Sulfite + Thioredoxin disulfide + Acetate (R02026). Catalysed by cystathionine gamma-synthase: metB_2.
- Imidazole-4-acetaldehyde <=> Imidazole-4-acetate. Imidazole-4-acetaldehyde + NAD+ + H2O <=> Imidazole-4-acetate + NADH + H+ (R04065, EC 1.2.1.3). Catalysed by aldehyde dehydrogenase (NAD+): DYGSA30_13460.
- N-Methylhistamine <=> Methylimidazole acetaldehyde. N-Methylhistamine + H2O + Oxygen <=> Methylimidazole acetaldehyde + Ammonia + Hydrogen peroxide (R04674, EC 1.4.3.4). Catalysed by monoamine oxidase: DYGSA30_32980.
- Mannitol <=> D-Mannitol 1-phosphate. D-Mannitol 1-phosphate + H2O <=> Mannitol + Orthophosphate (R02167, EC 3.1.3.22). Catalysed by mannitol-1-/sugar-/sorbitol-6-phosphatase: DYGSA30_15790.
- Arachidonate <=> Phosphatidylcholine. Phosphatidylcholine + H2O <=> 1-Acyl-sn-glycero-3-phosphocholine + Arachidonate (R01317, EC 3.1.1.4). Catalysed by phospholipase A1/A2: pldA.
- Nicotinamide-beta-riboside <=> Nicotinamide D-ribonucleotide. Nicotinamide D-ribonucleotide + H2O <=> Nicotinamide-beta-riboside + Orthophosphate (R02323, EC 3.1.3.5). Catalysed by 5'-nucleotidase: DYGSA30_25610; 5'/3'-nucleotidase: surE.
- Nicotinamide D-ribonucleotide <=> NAD+. NAD+ + H2O <=> AMP + Nicotinamide D-ribonucleotide (R00103, EC 3.6.1.22, 3.6.1.9). Catalysed by NAD+ diphosphatase: DYGSA30_03680; nucleoside triphosphate diphosphatase: mazG.
- Nicotinamide D-ribonucleotide <=> NAD+. ATP + Nicotinamide D-ribonucleotide <=> Diphosphate + NAD+ (R00137, EC 2.7.7.18). Catalysed by nicotinate-nucleotide adenylyltransferase: nadD.
- Nicotinamide D-ribonucleotide <=> Nicotinamide. Nicotinamide D-ribonucleotide + Diphosphate <=> Nicotinamide + 5-Phospho-alpha-D-ribose 1-diphosphate (R01271, EC 2.4.2.12). Catalysed by nicotinamide phosphoribosyltransferase: pbeF (DYGSA30_09260).
- Nicotinamide D-ribonucleotide <=> Nicotinate D-ribonucleotide. Nicotinamide D-ribonucleotide + H2O <=> Nicotinate D-ribonucleotide + Ammonia (R02322, EC 3.5.1.42). Catalysed by nicotinamide-nucleotide amidase: DYGSA30_24010.
- 2,4-Diketo-3-deoxy-L-fuconate <=> (S)-Lactate. 2,4-Diketo-3-deoxy-L-fuconate + H2O <=> (S)-Lactate + Pyruvate (R10691, EC 3.7.1.26). Catalysed by 2,4-didehydro-3-deoxy-L-rhamnonate hydrolase: DYGSA30_29190.
- Deoxycytidine <=> Deoxyuridine. Deoxycytidine + H2O <=> Deoxyuridine + Ammonia (R02485, EC 3.5.4.5). Catalysed by cytidine deaminase: cdd.
- Deoxyuridine <=> dUMP. ATP + Deoxyuridine <=> ADP + dUMP (R02099, EC 2.7.1.21). Catalysed by thymidine kinase: tdk.
- Deoxyuridine <=> dUMP. dUMP + H2O <=> Deoxyuridine + Orthophosphate (R02102, EC 3.1.3.5). Catalysed by 5'-nucleotidase: DYGSA30_25610; 5'/3'-nucleotidase: surE.
- (R)-S-Lactoylglutathione <=> Methylglyoxal. (R)-S-Lactoylglutathione <=> Glutathione + Methylglyoxal (R02530, EC 4.4.1.5). Catalysed by lactoylglutathione lyase: DYGSA30_13840.
- beta-D-Fructose 6-phosphate <=> alpha-D-Glucose 6-phosphate. alpha-D-Glucose 6-phosphate <=> beta-D-Fructose 6-phosphate (R02740, EC 5.3.1.9). Catalysed by glucose-6-phosphate isomerase: pgi.
- 2-Deoxy-D-ribose 5-phosphate <=> Deoxyribose. 2-Deoxy-D-ribose 5-phosphate + ADP <=> Deoxyribose + ATP (R02750, EC 2.7.1.15). Catalysed by ribokinase: rbsK.
- 3-Oxoacyl-[acyl-carrier protein] <=> (3R)-3-Hydroxyacyl-[acyl-carrier protein]. (3R)-3-Hydroxyacyl-[acyl-carrier protein] + NADP+ <=> 3-Oxoacyl-[acyl-carrier protein] + NADPH + H+ (R02767, EC 1.1.1.100). Catalysed by 3-oxoacyl-[acyl-carrier protein] reductase: DYGSA30_06420, DYGSA30_09590, DYGSA30_20940, fabG, DYGSA30_39430, DYGSA30_39750.
- (3R)-3-Hydroxyacyl-[acyl-carrier protein] <=> trans-2,3-Dehydroacyl-[acyl-carrier protein]. (3R)-3-Hydroxyacyl-[acyl-carrier protein] <=> trans-2,3-Dehydroacyl-[acyl-carrier protein] + H2O (R10208, EC 4.2.1.59). Catalysed by 3-hydroxyacyl-[acyl-carrier-protein] dehydratase: fabZ.
- UDP-N-acetylmuramoyl-L-alanyl-gamma-D-glutamyl-L-lysine <=> UDPMurNAc(oyl-L-Ala-D-gamma-Glu-L-Lys-D-Ala-D-Ala). ATP + UDP-N-acetylmuramoyl-L-alanyl-gamma-D-glutamyl-L-lysine + D-Alanyl-D-alanine <=> ADP + Orthophosphate + UDPMurNAc(oyl-L-Ala-D-gamma-Glu-L-Lys-D-Ala-D-Ala) (R04573, EC 6.3.2.10). Catalysed by UDP-N-acetylmuramoyl-tripeptide--D-alanyl-D-alanine ligase: murF.
- UDPMurNAc(oyl-L-Ala-D-gamma-Glu-L-Lys-D-Ala-D-Ala) <=> MurAc(oyl-L-Ala-D-gamma-Glu-L-Lys-D-Ala-D-Ala)-diphospho-undecaprenol. UDPMurNAc(oyl-L-Ala-D-gamma-Glu-L-Lys-D-Ala-D-Ala) + di-trans,poly-cis-Undecaprenyl phosphate <=> UMP + MurAc(oyl-L-Ala-D-gamma-Glu-L-Lys-D-Ala-D-Ala)-diphospho-undecaprenol (R05629, EC 2.7.8.13). Catalysed by phospho-N-acetylmuramoyl-pentapeptide-transferase: mraY.
- MurAc(oyl-L-Ala-D-gamma-Glu-L-Lys-D-Ala-D-Ala)-diphospho-undecaprenol <=> Undecaprenyl-diphospho-N-acetylmuramoyl-(N-acetylglucosamine)-L-alanyl-gamma-D-glutamyl-L-lysyl-D-alanyl-D-alanine. MurAc(oyl-L-Ala-D-gamma-Glu-L-Lys-D-Ala-D-Ala)-diphospho-undecaprenol + UDP-N-acetyl-alpha-D-glucosamine <=> Undecaprenyl-diphospho-N-acetylmuramoyl-(N-acetylglucosamine)-L-alanyl-gamma-D-glutamyl-L-lysyl-D-alanyl-D-alanine + UDP (R05662, EC 2.4.1.227). Catalysed by UDP-N-acetylglucosamine--N-acetylmuramyl-(pentapeptide) pyrophosphoryl-undecaprenol N-acetylglucosamine transferase: murG.
- XTP <=> Xanthosine 5'-phosphate. XTP + H2O <=> Xanthosine 5'-phosphate + Diphosphate (R02720, EC 3.6.1.66). Catalysed by XTP/dITP diphosphohydrolase: DYGSA30_01410.
- Tropine <=> Tropinone. Tropine + NADP+ <=> Tropinone + NADPH + H+ (R02832, EC 1.1.1.206). Catalysed by tropinone reductase I: trn2 (DYGSA30_02240).
- 5-Hydroxyindoleacetaldehyde <=> Serotonin. Serotonin + H2O + Oxygen <=> 5-Hydroxyindoleacetaldehyde + Ammonia + Hydrogen peroxide (R02908, EC 1.4.3.4). Catalysed by monoamine oxidase: DYGSA30_32980.
- Pantetheine <=> Pantetheine 4'-phosphate. ATP + Pantetheine <=> ADP + Pantetheine 4'-phosphate (R02971, EC 2.7.1.33). Catalysed by type III pantothenate kinase: coaX.
- UDP-N-acetylmuramoyl-L-alanine <=> UDP-N-acetylmuramate. ATP + UDP-N-acetylmuramate + L-Alanine <=> ADP + Orthophosphate + UDP-N-acetylmuramoyl-L-alanine (R03193, EC 6.3.2.8). Catalysed by UDP-N-acetylmuramate--alanine ligase: murC (DYGSA30_46800).
- O-Acetyl-L-homoserine <=> L-Cystathionine. O-Acetyl-L-homoserine + L-Cysteine <=> L-Cystathionine + Acetate (R03217, EC 2.5.1.48). Catalysed by cystathionine gamma-synthase: metB_2.
- 4-Trimethylammoniobutanal <=> 4-Trimethylammoniobutanoate. 4-Trimethylammoniobutanal + NAD+ + H2O <=> 4-Trimethylammoniobutanoate + NADH + H+ (R03283, EC 1.2.1.3). Catalysed by aldehyde dehydrogenase (NAD+): DYGSA30_13460.
- 3-Carboxy-cis,cis-muconate <=> 3,4-Dihydroxybenzoate. 3,4-Dihydroxybenzoate + Oxygen <=> 3-Carboxy-cis,cis-muconate (R01631, EC 1.13.11.3). Catalysed by protocatechuate 3,4-dioxygenase, beta subunit: pcaH (DYGSA30_17970).
- 2-Carboxy-2,5-dihydro-5-oxofuran-2-acetate <=> 2-Oxo-2,3-dihydrofuran-5-acetate. 2-Carboxy-2,5-dihydro-5-oxofuran-2-acetate <=> 2-Oxo-2,3-dihydrofuran-5-acetate + CO2 (R03470, EC 4.1.1.44). Catalysed by 4-carboxymuconolactone decarboxylase: DYGSA30_05460.
- 2',3'-Cyclic AMP <=> 3'-AMP. 2',3'-Cyclic AMP + H2O <=> 3'-AMP (R03537, EC 3.1.4.16). Catalysed by 2',3'-cyclic-nucleotide 2'-phosphodiesterase / 3'-nucleotidase: cpdB (DYGSA30_10440).
- 3'-AMP <=> Adenosine. 3'-AMP + H2O <=> Adenosine + Orthophosphate (R01562, EC 3.1.3.6). Catalysed by 2',3'-cyclic-nucleotide 2'-phosphodiesterase / 3'-nucleotidase: cpdB; 5'/3'-nucleotidase: surE.
- 2',3'-Cyclic UMP <=> 3'-UMP. 2',3'-Cyclic UMP + H2O <=> 3'-UMP (R03538, EC 3.1.4.16). Catalysed by 2',3'-cyclic-nucleotide 2'-phosphodiesterase / 3'-nucleotidase: cpdB.
- 3'-UMP <=> Uridine. 3'-UMP + H2O <=> Uridine + Orthophosphate (R01877, EC 3.1.3.6). Catalysed by 2',3'-cyclic-nucleotide 2'-phosphodiesterase / 3'-nucleotidase: cpdB; 5'/3'-nucleotidase: surE.
- Carbamate <=> Carbamoyl phosphate. ATP + Carbamate <=> ADP + Carbamoyl phosphate (R01395, EC 6.3.5.5). Catalysed by carbamoyl-phosphate synthase large subunit: carB; carbamoyl-phosphate synthase small subunit: carA.
- L-Selenocysteine <=> L-Alanine + Hydrogen selenide. L-Selenocysteine + Reduced acceptor <=> Hydrogen selenide + L-Alanine + Acceptor (R03599, EC 4.4.1.16). Catalysed by cysteine desulfurase / selenocysteine lyase: nifS (DYGSA30_19890).
- Linoleate <=> Phosphatidylcholine. Phosphatidylcholine + H2O <=> 1-Acyl-sn-glycero-3-phosphocholine + Linoleate (R07064, EC 3.1.1.4). Catalysed by phospholipase A1/A2: pldA.
- Glutaminyl-tRNA <=> L-Glutamine. ATP + L-Glutamine + tRNA(Gln) <=> AMP + Diphosphate + Glutaminyl-tRNA (R03652, EC 6.1.1.18). Catalysed by glutaminyl-tRNA synthetase: glnS (DYGSA30_45310).
- 2-Dehydro-3-deoxy-L-fuconate <=> L-Fuconate. L-Fuconate <=> 2-Dehydro-3-deoxy-L-fuconate + H2O (R03688, EC 4.2.1.68). Catalysed by L-fuconate dehydratase: DYGSA30_29180.
- Aminoacetone <=> Methylglyoxal. Aminoacetone + H2O + Oxygen <=> Methylglyoxal + Ammonia + Hydrogen peroxide (R02529, EC 1.4.3.4). Catalysed by monoamine oxidase: DYGSA30_32980.
- Phylloquinone <=> Phylloquinol. Phylloquinone + NADH + H+ <=> Phylloquinol + NAD+ (R03816, EC 1.6.5.2). Catalysed by NAD(P)H dehydrogenase (quinone): DYGSA30_30310, DYGSA30_39970; NAD(P)H dehydrogenase (quinone): DYGSA30_42390.
- Glutaminyl-tRNA <=> L-Glutamyl-tRNA(Gln). Glutaminyl-tRNA + L-Glutamate + Orthophosphate + ADP <=> L-Glutamyl-tRNA(Gln) + L-Glutamine + ATP + H2O (R03905, EC 6.3.5.7). Catalysed by aspartyl-tRNA(Asn)/glutamyl-tRNA(Gln) amidotransferase subunit A: DYGSA30_08780.
- 2',3'-Cyclic CMP <=> 3'-CMP. 2',3'-Cyclic CMP + H2O <=> 3'-CMP (R03929, EC 3.1.4.16). Catalysed by 2',3'-cyclic-nucleotide 2'-phosphodiesterase / 3'-nucleotidase: cpdB.
- 3'-CMP <=> Cytidine. 3'-CMP + H2O <=> Cytidine + Orthophosphate (R02370, EC 3.1.3.6). Catalysed by 2',3'-cyclic-nucleotide 2'-phosphodiesterase / 3'-nucleotidase: cpdB; 5'/3'-nucleotidase: surE.
- 3-Hydroxyisovaleryl-CoA <=> 3-Methylcrotonyl-CoA. 3-Hydroxyisovaleryl-CoA <=> 3-Methylcrotonyl-CoA + H2O (R04137, EC 4.2.1.17). Catalysed by enoyl-CoA hydratase: DYGSA30_22640; 3-hydroxyacyl-CoA dehydrogenase / enoyl-CoA hydratase / 3-hydroxybutyryl-CoA epimerase: fadB_2.
- Globoside <=> alpha-D-Galactosyl-(1->4)-beta-D-galactosyl-(1->4)-beta-D-glucosyl-(1<->1)-ceramide. alpha-D-Galactosyl-(1->4)-beta-D-galactosyl-(1->4)-beta-D-glucosyl-(1<->1)-ceramide + N-Acetyl-D-galactosamine <=> Globoside + H2O (R04184, EC 3.2.1.52). Catalysed by hexosaminidase: DYGSA30_10530, DYGSA30_29260, DYGSA30_29800.
- alpha-D-Galactosyl-(1->4)-beta-D-galactosyl-(1->4)-beta-D-glucosyl-(1<->1)-ceramide <=> Lactosylceramide. alpha-D-Galactosyl-(1->4)-beta-D-galactosyl-(1->4)-beta-D-glucosyl-(1<->1)-ceramide + H2O <=> D-Galactose + Lactosylceramide (R03618, EC 3.2.1.22). Catalysed by alpha-galactosidase: galA, DYGSA30_46380.
- (2S,3S)-3-Hydroxy-2-methylbutanoyl-CoA <=> 2-Methylacetoacetyl-CoA. (2S,3S)-3-Hydroxy-2-methylbutanoyl-CoA + NAD+ <=> 2-Methylacetoacetyl-CoA + NADH + H+ (R04203, EC 1.1.1.35). Catalysed by 3-hydroxyacyl-CoA dehydrogenase / enoyl-CoA hydratase / 3-hydroxybutyryl-CoA epimerase: fadB_2.
- (2S,3S)-3-Hydroxy-2-methylbutanoyl-CoA <=> 2-Methylbut-2-enoyl-CoA. (2S,3S)-3-Hydroxy-2-methylbutanoyl-CoA <=> 2-Methylbut-2-enoyl-CoA + H2O (R04204, EC 4.2.1.17). Catalysed by enoyl-CoA hydratase: DYGSA30_22640; 3-hydroxyacyl-CoA dehydrogenase / enoyl-CoA hydratase / 3-hydroxybutyryl-CoA epimerase: fadB_2.
- 2-Methylbut-2-enoyl-CoA <=> (S)-2-Methylbutanoyl-CoA. (S)-2-Methylbutanoyl-CoA + Acceptor <=> 2-Methylbut-2-enoyl-CoA + Reduced acceptor (R03172, EC 1.3.8.7). Catalysed by acyl-CoA dehydrogenase: DYGSA30_06390.
- 2-Pyrone-4,6-dicarboxylate <=> (1E)-4-Oxobut-1-ene-1,2,4-tricarboxylate. 2-Pyrone-4,6-dicarboxylate + H2O <=> (1E)-4-Oxobut-1-ene-1,2,4-tricarboxylate (R04277, EC 3.1.1.57). Catalysed by 2-pyrone-4,6-dicarboxylate lactonase: DYGSA30_06780.
- (1E)-4-Oxobut-1-ene-1,2,4-tricarboxylate <=> (1E,3E)-4-Hydroxybuta-1,3-diene-1,2,4-tricarboxylate (R07839, EC 5.3.2.8). Catalysed by 4-oxalomesaconate tautomerase: fldA (DYGSA30_06750).
- O-1-Alk-1-enyl-2-acyl-sn-glycero-3-phosphoethanolamine <=> 1-Alkenyl-2-acylglycerol. O-1-Alk-1-enyl-2-acyl-sn-glycero-3-phosphoethanolamine + H2O <=> 1-Alkenyl-2-acylglycerol + Ethanolamine phosphate (R07381, EC 3.1.4.3). Catalysed by phospholipase C: DYGSA30_20350, DYGSA30_31700, DYGSA30_45750.
- 4-Carboxy-4-hydroxy-2-oxoadipate <=> (1E)-4-Oxobut-1-ene-1,2,4-tricarboxylate. 4-Carboxy-4-hydroxy-2-oxoadipate <=> (1E)-4-Oxobut-1-ene-1,2,4-tricarboxylate + H2O (R04478, EC 4.2.1.83). Catalysed by 4-oxalomesaconate hydratase: DYGSA30_06760.
- N-Acetyl-D-galactosaminyl-(N-acetylneuraminyl)-D-galactosyl-D-glucosylceramide <=> GM3. N-Acetyl-D-galactosaminyl-(N-acetylneuraminyl)-D-galactosyl-D-glucosylceramide + H2O <=> GM3 + N-Acetyl-D-galactosamine (R04586, EC 3.2.1.52). Catalysed by hexosaminidase: DYGSA30_10530, DYGSA30_29260, DYGSA30_29800.
- Phenylpropanoate <=> cis-3-(Carboxy-ethyl)-3,5-cyclo-hexadiene-1,2-diol. Phenylpropanoate + Oxygen + NADH + H+ <=> cis-3-(Carboxy-ethyl)-3,5-cyclo-hexadiene-1,2-diol + NAD+ (R06782, EC 1.14.12.19). Catalysed by 3-phenylpropionate/trans-cinnamate dioxygenase ferredoxin component: bedB.
- 5-Hydroxyindoleacetaldehyde <=> 5-Hydroxyindoleacetate. 5-Hydroxyindoleacetaldehyde + NAD+ + H2O <=> 5-Hydroxyindoleacetate + H+ + NADH (R04903, EC 1.2.1.3). Catalysed by aldehyde dehydrogenase (NAD+): DYGSA30_13460.
- 5-Hydroxykynurenamine <=> 4,6-Dihydroxyquinoline. 5-Hydroxykynurenamine + H2O + Oxygen <=> 4,6-Dihydroxyquinoline + Ammonia + Hydrogen peroxide + H2O (R04908, EC 1.4.3.4). Catalysed by monoamine oxidase: DYGSA30_32980.
- Se-Methyl-L-selenocysteine <=> Methaneselenol. Se-Methyl-L-selenocysteine + H2O <=> Pyruvate + Ammonia + Methaneselenol (R09366, EC 4.4.1.1). Catalysed by cystathionine gamma-lyase: metB_1.
- L-Selenocysteine <=> L-Selenocystathionine. O-Phosphorylhomoserine + L-Selenocysteine <=> L-Selenocystathionine + Orthophosphate (R04944, EC 2.5.1.48). Catalysed by cystathionine gamma-synthase: metB_2.
- Selenohomocysteine <=> L-Selenomethionine. Selenohomocysteine + 5-Methyltetrahydropteroyltri-L-glutamate <=> L-Selenomethionine + Tetrahydropteroyltri-L-glutamate (R09365, EC 2.1.1.13, 2.1.1.14). Catalysed by 5-methyltetrahydrofolate--homocysteine methyltransferase: metH2, metH1; 5-methyltetrahydropteroyltriglutamate--homocysteine methyltransferase: metE.
- L-Selenomethionine <=> Methaneselenol. L-Selenomethionine + H2O <=> Methaneselenol + Ammonia + 2-Oxobutanoate (R04770, EC 4.4.1.1). Catalysed by cystathionine gamma-lyase: metB_1.
- L-Selenomethionine <=> Selenomethionyl-tRNA(Met). ATP + L-Selenomethionine + tRNA(Met) <=> AMP + Diphosphate + Selenomethionyl-tRNA(Met) (R04773, EC 6.1.1.10). Catalysed by methionyl-tRNA synthetase: metG (DYGSA30_22780).
- L-Selenocysteine <=> L-Selenocystathionine. O-Succinyl-L-homoserine + L-Selenocysteine <=> L-Selenocystathionine + Succinate (R04946, EC 2.5.1.48). Catalysed by cystathionine gamma-synthase: metB_2.
- GA2 <=> Lactosylceramide. GA2 + H2O <=> Lactosylceramide + N-Acetyl-D-galactosamine (R03492, EC 3.2.1.52). Catalysed by hexosaminidase: DYGSA30_10530, DYGSA30_29260, DYGSA30_29800.
- 2',3'-Cyclic GMP <=> Guanosine 3'-phosphate. 2',3'-Cyclic GMP + H2O <=> Guanosine 3'-phosphate (R05135, EC 3.1.4.16). Catalysed by 2',3'-cyclic-nucleotide 2'-phosphodiesterase / 3'-nucleotidase: cpdB.
- Guanosine 3'-phosphate <=> Guanosine. Guanosine 3'-phosphate + H2O <=> Guanosine + Orthophosphate (R02148, EC 3.1.3.6). Catalysed by 2',3'-cyclic-nucleotide 2'-phosphodiesterase / 3'-nucleotidase: cpdB; 5'/3'-nucleotidase: surE.
- trans-3-Chloroacrylic acid <=> trans-3-Chloroallyl aldehyde. trans-3-Chloroallyl aldehyde + H2O <=> trans-3-Chloroacrylic acid + 2 H+ (R05237, EC 1.2.1.3). Catalysed by aldehyde dehydrogenase (NAD+): DYGSA30_13460.
- trans-3-Chloroallyl aldehyde <=> trans-3-Chloro-2-propene-1-ol. trans-3-Chloro-2-propene-1-ol + NAD+ <=> trans-3-Chloroallyl aldehyde + NADH + H+ (R05233, EC 1.1.1.1). Catalysed by S-(hydroxymethyl)glutathione dehydrogenase / alcohol dehydrogenase: DYGSA30_09660, frmA.
- cis-3-Chloroacrylic acid <=> cis-3-Chloroallyl aldehyde. cis-3-Chloroallyl aldehyde + H2O <=> cis-3-Chloroacrylic acid + 2 H+ (R05238, EC 1.2.1.3). Catalysed by aldehyde dehydrogenase (NAD+): DYGSA30_13460.
- cis-3-Chloroallyl aldehyde <=> cis-3-Chloro-2-propene-1-ol. cis-3-Chloro-2-propene-1-ol + NAD+ <=> cis-3-Chloroallyl aldehyde + NADH + H+ (R05234, EC 1.1.1.1). Catalysed by S-(hydroxymethyl)glutathione dehydrogenase / alcohol dehydrogenase: DYGSA30_09660, frmA.
- Chloroacetic acid <=> Chloroacetaldehyde. Chloroacetaldehyde + NAD+ + H2O <=> Chloroacetic acid + NADH + H+ (R05286, EC 1.2.1.3). Catalysed by aldehyde dehydrogenase (NAD+): DYGSA30_13460.
- L-Allothreonine <=> Glycine. L-Allothreonine <=> Glycine + Acetaldehyde (R06171, EC 4.1.2.48). Catalysed by threonine aldolase: DYGSA30_17290, DYGSA30_22250.
- 1-(1-Alkenyl)-sn-glycero-3-phosphoethanolamine <=> O-1-Alk-1-enyl-2-acyl-sn-glycero-3-phosphoethanolamine. O-1-Alk-1-enyl-2-acyl-sn-glycero-3-phosphoethanolamine + H2O <=> 1-(1-Alkenyl)-sn-glycero-3-phosphoethanolamine + Carboxylate (R07379, EC 3.1.1.4). Catalysed by phospholipase A1/A2: pldA.
- 1D-chiro-Inositol <=> 1-Keto-D-chiro-inositol. 1D-chiro-Inositol + NAD+ <=> 1-Keto-D-chiro-inositol + NADH + H+ (R09951, EC 1.1.1.369). Catalysed by myo-inositol 2-dehydrogenase / D-chiro-inositol 1-dehydrogenase: DYGSA30_11610, DYGSA30_11620.
- Linamarin <=> Acetone cyanohydrin. Linamarin + H2O <=> Acetone cyanohydrin + beta-D-Glucose (R10040, EC 3.2.1.21). Catalysed by beta-glucosidase: DYGSA30_29270, celD, bglS; beta-glucosidase: DYGSA30_12600.
- 2-Dehydro-3-deoxy-L-fuconate <=> 2,4-Diketo-3-deoxy-L-fuconate. 2-Dehydro-3-deoxy-L-fuconate + NAD+ <=> 2,4-Diketo-3-deoxy-L-fuconate + NADH + H+ (R10690, EC 1.1.1.434). Catalysed by 2-dehydro-3-deoxy-L-fuconate 4-dehydrogenase: DYGSA30_29200.
- (S)-2-Aminobutanoate <=> 2-Oxobutanoate. (S)-2-Aminobutanoate + 2-Oxoglutarate <=> 2-Oxobutanoate + L-Glutamate (R10991, EC 2.6.1.42). Catalysed by branched-chain amino acid aminotransferase: ilvE_1, ilvE_2.
- (S)-2-Aminobutanoate <=> gamma-L-Glutamyl-L-2-aminobutyrate. ATP + L-Glutamate + (S)-2-Aminobutanoate <=> ADP + Orthophosphate + gamma-L-Glutamyl-L-2-aminobutyrate (R10993, EC 6.3.2.2). Catalysed by glutamate---cysteine ligase: gsh1.
- gamma-L-Glutamyl-L-2-aminobutyrate <=> Ophthalmate. ATP + gamma-L-Glutamyl-L-2-aminobutyrate + Glycine <=> ADP + Orthophosphate + Ophthalmate (R10994, EC 6.3.2.3). Catalysed by glutathione synthase: gshB.
- H. pylori KDO2-lipid IVA <=> Stearoyl-KDO2-lipid IVA. Octadecanoyl-[acyl-carrier protein] + H. pylori KDO2-lipid IVA <=> Stearoyl-KDO2-lipid IVA + Acyl-carrier protein (R12193, EC 2.3.1.-). Catalysed by Kdo2-lipid IVA lauroyltransferase/acyltransferase: htrB_1, htrB_2.
- UDP-N-acetylmuramoyl-L-alanine <=> UDP-N-acetyl-alpha-D-muramoyl-L-alanyl-L-glutamate. ATP + UDP-N-acetylmuramoyl-L-alanine + L-Glutamate <=> ADP + Orthophosphate + UDP-N-acetyl-alpha-D-muramoyl-L-alanyl-L-glutamate (R12272, EC 6.3.2.53). Catalysed by UDP-N-acetylmuramoyl-L-alanine---L-glutamate ligase: murD (DYGSA30_44910).
- UDP-N-acetyl-alpha-D-muramoyl-L-alanyl-L-glutamate <=> UDP-N-acetylmuramoyl-L-alanyl-D-glutamate. ATP + UDP-N-acetyl-alpha-D-muramoyl-L-alanyl-L-glutamate + H2O <=> AMP + Diphosphate + UDP-N-acetylmuramoyl-L-alanyl-D-glutamate (R12271, EC 5.1.1.23). Catalysed by UDP-N-acetyl-alpha-D-muramoyl-L-alanyl-L-glutamate epimerase: DYGSA30_44920.
- Daidzin <=> Daidzein. Daidzin + H2O <=> Daidzein + beta-D-Glucose (R13051, EC 3.2.1.21). Catalysed by beta-glucosidase: DYGSA30_29270, celD, bglS; beta-glucosidase: DYGSA30_12600.
- Acyl-[acyl-carrier protein] + Malonyl-[acyl-carrier protein] <=> 3-Oxoacyl-[acyl-carrier protein] + CO2 + Acyl-carrier protein (R02768, EC 2.3.1.179, 2.3.1.41). Catalysed by 3-oxoacyl-[acyl-carrier-protein] synthase I: fabF_1, fabB, DYGSA30_39410; 3-oxoacyl-[acyl-carrier-protein] synthase II: fabF_2, fabF_3.

## Other genes on the map
- petA (DYGSA30_19210): (GenBank) ubiquinol-cytochrome c reductase iron-sulfur subunit [K00411; EC 7.1.1.8]
- petB (DYGSA30_19220): (GenBank) cytochrome b [K00412]
- petC (DYGSA30_19230): (GenBank) cytochrome c [K00413]
- DYGSA30_02730: fatty acid desaturase [K00507; EC 1.14.19.1]
- desC (DYGSA30_31130): (GenBank) delta 9 acyl-lipid fatty acid desaturase [K00507; EC 1.14.19.1]
- atpB (DYGSA30_03570): (GenBank) ATP synthase subunit a [K02108]
- atpF (DYGSA30_03550): (GenBank) ATP synthase subunit b [K02109]
- atpE (DYGSA30_03560): (GenBank) ATP synthase subunit c [K02110]
- atpA (DYGSA30_03530): (GenBank) ATP synthase subunit alpha [K02111; EC 7.1.2.2, 7.2.2.1]
- atpD (DYGSA30_03510): (GenBank) ATP synthase subunit beta [K02112; EC 7.1.2.2, 7.2.2.1]
- atpH (DYGSA30_03540): (GenBank) ATP synthase subunit delta [K02113]
- atpC (DYGSA30_03500): (GenBank) ATP synthase epsilon chain [K02114]
- atpG (DYGSA30_03520): (GenBank) ATP synthase gamma chain [K02115]
- ctaD (DYGSA30_12060): (GenBank) cytochrome c oxidase subunit 1 [K02274; EC 7.1.1.9]
- ctaC (DYGSA30_12050): (GenBank) cytochrome c oxidase subunit 2 [K02275; EC 7.1.1.9]
- cox3 (DYGSA30_12080): (GenBank) cytochrome c oxidase subunit III [K02276; EC 7.1.1.9]
- DYGSA30_33680: cytochrome o ubiquinol oxidase subunit III [K02299]
- cyoC (DYGSA30_38160): (GenBank) cytochrome o ubiquinol oxidase subunit III [K02299]
- DYGSA30_33690: cytochrome o ubiquinol oxidase subunit IV [K02300]
- cyoD (DYGSA30_38150): (GenBank) cytochrome o ubiquinol oxidase subunit IV [K02300]
- ftsI (DYGSA30_46860): (GenBank) penicillin-binding protein 3 [K03587; EC 3.4.16.4]
- mtgA (DYGSA30_16900): (GenBank) monofunctional biosynthetic peptidoglycan transglycosylase [K03814; EC 2.4.99.28]
- ndh (DYGSA30_02350): (GenBank) NADH dehydrogenase [K03885; EC 1.6.5.9]
- ponB (DYGSA30_44790): (GenBank) penicillin-binding protein 1B [K05365; EC 2.4.99.28, 3.4.16.4]
- mrcA (DYGSA30_01230): (GenBank) penicillin-binding protein 1A [K05366; EC 2.4.99.28, 3.4.16.4]
- DYGSA30_34400: penicillin-binding protein 1C [K05367; EC 2.4.99.28]
- mrdA (DYGSA30_14050): (GenBank) penicillin-binding protein 2 [K05515; EC 3.4.16.4]
- dacC (DYGSA30_14100): (GenBank) D-alanyl-D-alanine carboxypeptidase [K07258; EC 3.4.16.4]
- dacB (DYGSA30_23700): (GenBank) peptidase M15 [K07259; EC 3.4.16.4, 3.4.21.-]
- cycA (DYGSA30_05700): (GenBank) cytochrome C2 [K08738]
- iucA (DYGSA30_25790): (GenBank) iron transporter [K28704; EC 6.3.2.-]
- DYGSA30_46050: N-acylglucosamine 2-epimerase [K29027; EC 5.3.1.7]
- DYGSA30_29160: L-fucose mutarotase [K29028; EC 5.1.3.29]

The pathway described above: Metabolic pathways - Dyella sp. GSA-30
KEGG pathway dyg01100

## Modules complete in this genome
- Valine/isoleucine biosynthesis, pyruvate => valine / 2-oxobutanoate => isoleucine (M00019)
- Shikimate pathway, phosphoenolpyruvate + erythrose-4P => chorismate (M00022)
- Tryptophan biosynthesis, chorismate => tryptophan (M00023)
- Phenylalanine biosynthesis, chorismate => phenylpyruvate => phenylalanine (M00024)
- Riboflavin biosynthesis, plants and bacteria, GTP => riboflavin/FMN/FAD (M00125)
- Tetrahydrofolate biosynthesis, GTP => THF (M00126)
- Histidine biosynthesis, PRPP => histidine (M00026)
- Ornithine biosynthesis, glutamate => ornithine (M00028)
- De novo purine biosynthesis, PRPP + glutamine => IMP (M00048)
- Adenine ribonucleotide biosynthesis, IMP => ADP,ATP (M00049)
- Guanine ribonucleotide biosynthesis, IMP => GDP,GTP (M00050)
- Pyrimidine ribonucleotide biosynthesis, UMP => UDP/UTP,CDP/CTP (M00052)
- Deoxyribonucleotide biosynthesis, ADP/GDP/CDP/UDP => dATP/dGTP/dCTP/dUTP (M00053)
- Methionine salvage pathway (M00034)
- Leucine degradation, leucine => acetoacetate + acetyl-CoA (M00036)
- beta-Oxidation, acyl-CoA synthesis (M00086)
- CMP-KDO biosynthesis, ribulose-5P => CMP-KDO (M00063)
- Cysteine biosynthesis, homocysteine + serine => cysteine (M00338)
- Tyrosine degradation, tyrosine => homogentisate (M00044)
- Histidine degradation, histidine => N-formiminoglutamate => glutamate (M00045)
- NADH:quinone oxidoreductase, prokaryotes (M00144)
- Succinate dehydrogenase, prokaryotes (M00149)
- Citrate cycle, first carbon oxidation, oxaloacetate => 2-oxoglutarate (M00010)
- Citrate cycle, second carbon oxidation, 2-oxoglutarate => oxaloacetate (M00011)
- Glyoxylate cycle (M00012)
- Glycolysis, core module involving three-carbon compounds (M00002)
- Gluconeogenesis, oxaloacetate => fructose-6P (M00003)
- Pentose phosphate pathway (Pentose phosphate cycle) (M00004)
- PRPP biosynthesis, ribose-5P => PRPP (M00005)
- Pentose phosphate pathway, oxidative phase, glucose-6P => ribulose-5P (M00006)
- Glycolysis (Embden-Meyerhof pathway), glucose => pyruvate (M00001)
- Glutathione biosynthesis, glutamate => glutathione (M00118)
- Pantothenate biosynthesis, valine/L-aspartate => pantothenate (M00119)
- Pentose phosphate pathway, non-oxidative phase, fructose-6P => ribose-5P (M00007)
- Entner-Doudoroff pathway, glucose-6P => glyceraldehyde-3P + pyruvate (M00008)
- Citrate cycle (TCA cycle, Krebs cycle) (M00009)
- Lysine biosynthesis, succinyl-DAP pathway, aspartate => lysine (M00016)
- Threonine biosynthesis, aspartate => homoserine => threonine (M00018)
- Coenzyme A biosynthesis, pantothenate => CoA (M00120)
- Heme biosynthesis, plants and bacteria, glutamate => heme (M00121)
- Cobalamin biosynthesis, cobyrinate a,c-diamide => cobalamin (M00122)
- Biotin biosynthesis, pimeloyl-ACP/CoA => biotin (M00123)
- Cytochrome bc1 complex respiratory unit (M00151)
- Cytochrome c oxidase, prokaryotes (M00155)
- UDP-Glc biosynthesis, Glc => UDP-Glc (M00549)
- Galactonate degradation, De Ley-Doudoroff pathway, galactonate => glycerate-3P (M00552)
- Betaine biosynthesis, choline => betaine (M00555)
- Glycine cleavage system (M00621)
- Cytochrome o ubiquinol oxidase (M00417)
- Isoleucine biosynthesis, threonine => 2-oxobutanoate => isoleucine (M00570)
- Pimeloyl-ACP biosynthesis, BioC-BioH pathway, malonyl-ACP => pimeloyl-ACP (M00572)
- F-type ATPase, prokaryotes and chloroplasts (M00157)
- Leucine biosynthesis, 2-oxoisovalerate => 2-oxoisocaproate (M00432)
- Fatty acid biosynthesis, initiation (M00082)
- Fatty acid biosynthesis, elongation (M00083)
- CAM (Crassulacean acid metabolism), dark (M00168)
- Pyruvate oxidation, pyruvate => acetyl-CoA (M00307)
- beta-Oxidation (M00087)
- Phosphatidylethanolamine (PE) biosynthesis, PA => PS => PE (M00093)
- Siroheme biosynthesis, glutamyl-tRNA => siroheme (M00846)
- dTDP-L-Rha biosynthesis, Glc-1P => dTDP-L-Rha (M00793)
- Arginine biosynthesis, glutamate => acetylcitrulline => arginine (M00845)
- Lipoic acid biosynthesis, plants and bacteria, octanoyl-ACP => dihydrolipoyl-E2/H (M00881)
- Pyrimidine deoxyribonucleotide biosynthesis, UDP => dTTP (M00938)
- Proline degradation, proline => glutamate (M00970)
- UDP-GlcNAc biosynthesis, prokaryotes, Fru-6P => UDP-GlcNAc (M00909)
- Thiamine salvage pathway, HMP/HET => TMP (M00899)
- UDP-MurNAc biosynthesis, Fru-6P => UDP-MurNAc (M00995)
- PreQ1 biosynthesis, GTP => 7-Aminomethyl-7-deazaguanine (M00988)
- UDP-GlcA/GalA biosynthesis, UDP-Glc => UDP-GlcA => UDP-GalA (M00999)
- UDP-ManNAc3NAcA biosynthesis, UDP-GlcNAc => UDP-ManNAc3NAcA (M01035)
- UDP-MurNAc biosynthesis, anhMurNAc => UDP-MurNAc (M00996)
- Methylcitrate cycle (M00982)
- GDP-Man biosynthesis, Fru-6P => GDP-Man (M01000)
- GDP-D-Rha biosynthesis, GDP-Man => GDP-D-Rha (M01018)
